A KEGG organism pathway
Organism: Erwinia pyrifoliae Ep1/96 (Prokaryotes > Bacteria > Enterobacteria > Erwinia) (part 1 of 3)
Genes are placed on KEGG's reference pathway by orthology. The organism may not use every step.

## Reaction sequence 1
Step 1: L-Glutamate <=> L-Glutamyl-tRNA(Glu). tRNA(Glu) + L-Glutamate + ATP <=> L-Glutamyl-tRNA(Glu) + Diphosphate + AMP (R05578, EC 6.1.1.17). Catalysed by glutamyl-tRNA synthetase: gltX (EpC_11530).
Step 2: L-Glutamyl-tRNA(Glu) <=> (S)-4-Amino-5-oxopentanoate. L-Glutamyl-tRNA(Glu) + NADPH + H+ <=> (S)-4-Amino-5-oxopentanoate + tRNA(Glu) + NADP+ (R04109, EC 1.2.1.70). Catalysed by glutamyl-tRNA reductase: hemA (EpC_19690).
Step 3: (S)-4-Amino-5-oxopentanoate <=> 5-Aminolevulinate. 5-Aminolevulinate <=> (S)-4-Amino-5-oxopentanoate (R02272, EC 5.4.3.8). Catalysed by glutamate-1-semialdehyde 2,1-aminomutase: hemL (EpC_08580).
Step 4: 5-Aminolevulinate <=> Porphobilinogen. 2 5-Aminolevulinate <=> Porphobilinogen + 2 H2O (R00036, EC 4.2.1.24). Catalysed by porphobilinogen synthase: hemB (EpC_15230).
Step 5: Porphobilinogen <=> Hydroxymethylbilane. 4 Porphobilinogen + H2O <=> Hydroxymethylbilane + 4 Ammonia (R00084, EC 2.5.1.61). Catalysed by hydroxymethylbilane synthase: hemC (EpC_02000).
Step 6: Hydroxymethylbilane <=> Uroporphyrinogen III. Hydroxymethylbilane <=> Uroporphyrinogen III + H2O (R03165, EC 4.2.1.75). Catalysed by uroporphyrinogen-III synthase: hemD (EpC_01990).
Step 7: Uroporphyrinogen III <=> Coproporphyrinogen III. Uroporphyrinogen III <=> Coproporphyrinogen III + 4 CO2 (R03197, EC 4.1.1.37). Catalysed by uroporphyrinogen decarboxylase: hemE (EpC_02640).
Step 8: Coproporphyrinogen III <=> Protoporphyrinogen IX. Coproporphyrinogen III + Oxygen <=> Protoporphyrinogen IX + 2 CO2 + 2 H2O (R03220, EC 1.3.3.3). Catalysed by coproporphyrinogen III oxidase: hemF (EpC_11300). Alternatively: Coproporphyrinogen III + 2 S-Adenosyl-L-methionine <=> Protoporphyrinogen IX + 2 CO2 + 2 L-Methionine + 2 5'-Deoxyadenosine (R06895, EC 1.3.98.3). Catalysed by oxygen-independent coproporphyrinogen III oxidase: hemN (EpC_00280).
Step 9: Protoporphyrinogen IX <=> Protoporphyrin. Protoporphyrinogen IX + 3 Quinone <=> Protoporphyrin + 3 Hydroquinone (R09489, EC 1.3.5.3). Catalysed by menaquinone-dependent protoporphyrinogen oxidase: hemG (EpC_02370).
Step 10: Protoporphyrin <=> Heme. Protoporphyrin + Fe2+ <=> Heme + 2 H+ (R00310, EC 4.98.1.1). Catalysed by protoporphyrin/coproporphyrin ferrochelatase: hemH (EpC_25740).

## Reaction sequence 2
Step 1: Pyruvate <=> (S)-2-Acetolactate. (S)-2-Acetolactate + CO2 <=> 2 Pyruvate (R00226, EC 2.2.1.6). Catalysed by acetolactate synthase I/II/III large subunit: budB (EpC_00120), ilvG (EpC_01700), ilvI (EpC_07300); acetolactate synthase I/III small subunit: ilvH (EpC_07310); acetolactate synthase II small subunit: ilvM (EpC_01710).
Step 2: (S)-2-Acetolactate <=> 3-Hydroxy-3-methyl-2-oxobutanoic acid (R05071, EC 1.1.1.86). Catalysed by ketol-acid reductoisomerase: ilvC (EpC_01760).
Step 3: 3-Hydroxy-3-methyl-2-oxobutanoic acid <=> (R)-2,3-Dihydroxy-3-methylbutanoate. (R)-2,3-Dihydroxy-3-methylbutanoate + NADP+ <=> 3-Hydroxy-3-methyl-2-oxobutanoic acid + NADPH + H+ (R04440, EC 1.1.1.86). Catalysed by ketol-acid reductoisomerase: ilvC.
  Alternative to steps 2-3: (S)-2-Acetolactate => (R)-2,3-Dihydroxy-3-methylbutanoate. (R)-2,3-Dihydroxy-3-methylbutanoate + NADP+ <=> (S)-2-Acetolactate + NADPH + H+ (R04439, EC 1.1.1.86). Catalysed by ketol-acid reductoisomerase: ilvC.
Step 4: (R)-2,3-Dihydroxy-3-methylbutanoate <=> 3-Methyl-2-oxobutanoic acid. (R)-2,3-Dihydroxy-3-methylbutanoate <=> 3-Methyl-2-oxobutanoic acid + H2O (R04441, EC 4.2.1.9). Catalysed by dihydroxy-acid dehydratase: ilvD (EpC_01730).
Step 5: 3-Methyl-2-oxobutanoic acid <=> L-Valine. L-Valine + 2-Oxoglutarate <=> 3-Methyl-2-oxobutanoic acid + L-Glutamate (R01214, EC 2.6.1.42). Catalysed by branched-chain amino acid aminotransferase: ilvE (EpC_01720), EpC_14350.
Step 6: New starting compound: 2-Oxobutanoate <=> (S)-2-Aceto-2-hydroxybutanoate. Pyruvate + 2-Oxobutanoate <=> (S)-2-Aceto-2-hydroxybutanoate + CO2 (R08648, EC 2.2.1.6). Catalysed by acetolactate synthase I/II/III large subunit: budB, ilvG, ilvI; acetolactate synthase I/III small subunit: ilvH; acetolactate synthase II small subunit: ilvM.
Step 7: (S)-2-Aceto-2-hydroxybutanoate <=> (R)-3-Hydroxy-3-methyl-2-oxopentanoate (R05069, EC 1.1.1.86). Catalysed by ketol-acid reductoisomerase: ilvC.
Step 8: (R)-3-Hydroxy-3-methyl-2-oxopentanoate <=> (R)-2,3-Dihydroxy-3-methylpentanoate. (R)-2,3-Dihydroxy-3-methylpentanoate + NADP+ <=> (R)-3-Hydroxy-3-methyl-2-oxopentanoate + NADPH + H+ (R05068, EC 1.1.1.86). Catalysed by ketol-acid reductoisomerase: ilvC.
Step 9: (R)-2,3-Dihydroxy-3-methylpentanoate <=> (S)-3-Methyl-2-oxopentanoic acid. (R)-2,3-Dihydroxy-3-methylpentanoate <=> (S)-3-Methyl-2-oxopentanoic acid + H2O (R05070, EC 4.2.1.9). Catalysed by dihydroxy-acid dehydratase: ilvD.
Step 10: (S)-3-Methyl-2-oxopentanoic acid <=> L-Isoleucine. L-Isoleucine + 2-Oxoglutarate <=> (S)-3-Methyl-2-oxopentanoic acid + L-Glutamate (R02199, EC 2.6.1.42). Catalysed by branched-chain amino acid aminotransferase: ilvE, EpC_14350.

## Reaction sequence 3
Step 1: 5-Phospho-alpha-D-ribose 1-diphosphate <=> 1-(5-Phospho-D-ribosyl)-ATP. 1-(5-Phospho-D-ribosyl)-ATP + Diphosphate <=> ATP + 5-Phospho-alpha-D-ribose 1-diphosphate (R01071, EC 2.4.2.17). Catalysed by ATP phosphoribosyltransferase: hisG (EpC_14200).
Step 2: 1-(5-Phospho-D-ribosyl)-ATP <=> Phosphoribosyl-AMP. 1-(5-Phospho-D-ribosyl)-ATP + H2O <=> Phosphoribosyl-AMP + Diphosphate (R04035, EC 3.6.1.31). Catalysed by phosphoribosyl-AMP cyclohydrolase / phosphoribosyl-ATP pyrophosphohydrolase: hisI (EpC_14130).
Step 3: Phosphoribosyl-AMP <=> 5-(5-Phospho-D-ribosylaminoformimino)-1-(5-phosphoribosyl)-imidazole-4-carboxamide. Phosphoribosyl-AMP + H2O <=> 5-(5-Phospho-D-ribosylaminoformimino)-1-(5-phosphoribosyl)-imidazole-4-carboxamide (R04037, EC 3.5.4.19). Catalysed by phosphoribosyl-AMP cyclohydrolase / phosphoribosyl-ATP pyrophosphohydrolase: hisI.
Step 4: 5-(5-Phospho-D-ribosylaminoformimino)-1-(5-phosphoribosyl)-imidazole-4-carboxamide <=> N-(5'-Phospho-D-1'-ribulosylformimino)-5-amino-1-(5''-phospho-D-ribosyl)-4-imidazolecarboxamide (R04640, EC 5.3.1.16). Catalysed by phosphoribosylformimino-5-aminoimidazole carboxamide ribotide isomerase: hisA (EpC_14150).
Step 5: N-(5'-Phospho-D-1'-ribulosylformimino)-5-amino-1-(5''-phospho-D-ribosyl)-4-imidazolecarboxamide <=> D-erythro-1-(Imidazol-4-yl)glycerol 3-phosphate. N-(5'-Phospho-D-1'-ribulosylformimino)-5-amino-1-(5''-phospho-D-ribosyl)-4-imidazolecarboxamide + L-Glutamine <=> D-erythro-1-(Imidazol-4-yl)glycerol 3-phosphate + 1-(5'-Phosphoribosyl)-5-amino-4-imidazolecarboxamide + L-Glutamate (R04558, EC 4.3.2.10). Catalysed by imidazole glycerol-phosphate synthase subunit HisF: hisF (EpC_14140); imidazole glycerol-phosphate synthase subunit HisH: hisH (EpC_14160).
Step 6: D-erythro-1-(Imidazol-4-yl)glycerol 3-phosphate <=> 3-(Imidazol-4-yl)-2-oxopropyl phosphate. D-erythro-1-(Imidazol-4-yl)glycerol 3-phosphate <=> 3-(Imidazol-4-yl)-2-oxopropyl phosphate + H2O (R03457, EC 4.2.1.19). Catalysed by imidazoleglycerol-phosphate dehydratase / histidinol-phosphatase: hisB (EpC_14170).
Step 7: 3-(Imidazol-4-yl)-2-oxopropyl phosphate <=> L-Histidinol phosphate. L-Histidinol phosphate + 2-Oxoglutarate <=> 3-(Imidazol-4-yl)-2-oxopropyl phosphate + L-Glutamate (R03243, EC 2.6.1.9). Catalysed by histidinol-phosphate aminotransferase: hisC (EpC_14180).
Step 8: L-Histidinol phosphate <=> L-Histidinol. L-Histidinol phosphate + H2O <=> L-Histidinol + Orthophosphate (R03013, EC 3.1.3.15). Catalysed by imidazoleglycerol-phosphate dehydratase / histidinol-phosphatase: hisB.
Step 9: L-Histidinol <=> L-Histidinal. L-Histidinol + NAD+ <=> L-Histidinal + NADH + H+ (R03012, EC 1.1.1.23). Catalysed by histidinol dehydrogenase: hisD (EpC_14190).
Step 10: L-Histidinal <=> L-Histidine. L-Histidinal + H2O + NAD+ <=> L-Histidine + NADH + H+ (R01163, EC 1.1.1.23). Catalysed by histidinol dehydrogenase: hisD.

## Reaction sequence 4
Step 1: GTP <=> 2,5-Diamino-6-(5-phospho-D-ribosylamino)pyrimidin-4(3H)-one. GTP + 4 H2O <=> Formate + 2,5-Diamino-6-(5-phospho-D-ribosylamino)pyrimidin-4(3H)-one + 2 Orthophosphate (R00425, EC 3.5.4.25). Catalysed by GTP cyclohydrolase II: ribA (EpC_16850).
Step 2: 2,5-Diamino-6-(5-phospho-D-ribosylamino)pyrimidin-4(3H)-one <=> 5-Amino-6-(5'-phosphoribosylamino)uracil. 2,5-Diamino-6-(5-phospho-D-ribosylamino)pyrimidin-4(3H)-one + H2O <=> 5-Amino-6-(5'-phosphoribosylamino)uracil + Ammonia (R03459, EC 3.5.4.26). Catalysed by diaminohydroxyphosphoribosylaminopyrimidine deaminase / 5-amino-6-(5-phosphoribosylamino)uracil reductase: ribD (EpC_26470).
Step 3: 5-Amino-6-(5'-phosphoribosylamino)uracil <=> 5-Amino-6-(5'-phospho-D-ribitylamino)uracil. 5-Amino-6-(5'-phospho-D-ribitylamino)uracil + NADP+ <=> 5-Amino-6-(5'-phosphoribosylamino)uracil + NADPH + H+ (R03458, EC 1.1.1.193). Catalysed by diaminohydroxyphosphoribosylaminopyrimidine deaminase / 5-amino-6-(5-phosphoribosylamino)uracil reductase: ribD.
Step 4: 5-Amino-6-(5'-phospho-D-ribitylamino)uracil <=> 5-Amino-6-(1-D-ribitylamino)uracil. 5-Amino-6-(5'-phospho-D-ribitylamino)uracil + H2O <=> 5-Amino-6-(1-D-ribitylamino)uracil + Orthophosphate (R07280, EC 3.1.3.104). Catalysed by FMN hydrolase / 5-amino-6-(5-phospho-D-ribitylamino)uracil phosphatase: EpC_02060.
Step 5: New starting compound: D-Ribulose 5-phosphate <=> L-3,4-Dihydroxybutan-2-one 4-phosphate. D-Ribulose 5-phosphate <=> L-3,4-Dihydroxybutan-2-one 4-phosphate + Formate (R07281, EC 4.1.99.12). Catalysed by 3,4-dihydroxy 2-butanone 4-phosphate synthase: ribB (EpC_04320).
Step 6: 5-Amino-6-(1-D-ribitylamino)uracil + L-3,4-Dihydroxybutan-2-one 4-phosphate <=> 6,7-Dimethyl-8-(D-ribityl)lumazine. 5-Amino-6-(1-D-ribitylamino)uracil + L-3,4-Dihydroxybutan-2-one 4-phosphate <=> 6,7-Dimethyl-8-(D-ribityl)lumazine + 2 H2O + Orthophosphate (R04457, EC 2.5.1.78). Catalysed by 6,7-dimethyl-8-ribityllumazine synthase: ribH (EpC_26460).
Step 7: 6,7-Dimethyl-8-(D-ribityl)lumazine <=> Riboflavin. 2 6,7-Dimethyl-8-(D-ribityl)lumazine <=> Riboflavin + 5-Amino-6-(1-D-ribitylamino)uracil (R00066, EC 2.5.1.9). Catalysed by riboflavin synthase: ribE (EpC_18990).
Step 8: Riboflavin <=> FMN. ATP + Riboflavin <=> ADP + FMN (R00549, EC 2.7.1.26). Catalysed by riboflavin kinase / FMN adenylyltransferase: ribF (EpC_06990).
Step 9: FMN <=> FAD. ATP + FMN <=> Diphosphate + FAD (R00161, EC 2.7.7.2). Catalysed by riboflavin kinase / FMN adenylyltransferase: ribF.

## Reaction sequence 5
Step 1: Chorismate <=> 4-Hydroxybenzoate. 4-Hydroxybenzoate + Pyruvate <=> Chorismate (R01302, EC 4.1.3.40). Catalysed by chorismate lyase: ubiC (EpC_33260).
Step 2: 4-Hydroxybenzoate + all-trans-Polyprenyl diphosphate <=> 4-Hydroxy-3-polyprenylbenzoate. all-trans-Polyprenyl diphosphate + 4-Hydroxybenzoate <=> 4-Hydroxy-3-polyprenylbenzoate + Diphosphate (R05000, EC 2.5.1.39). Catalysed by 4-hydroxybenzoate polyprenyltransferase: ubiA (EpC_33250).
Step 3: 4-Hydroxy-3-polyprenylbenzoate <=> 2-Polyprenylphenol. 2-Polyprenylphenol + CO2 <=> 4-Hydroxy-3-polyprenylbenzoate (R04985, EC 4.1.1.98). Catalysed by 4-hydroxy-3-polyprenylbenzoate decarboxylase: ubiD (EpC_02300); flavin prenyltransferase: ubiX (EpC_12330).
Step 4: 2-Polyprenylphenol <=> 2-Polyprenyl-6-hydroxyphenol. 2-Polyprenylphenol + NADPH + H+ + Oxygen <=> 2-Polyprenyl-6-hydroxyphenol + NADP+ + H2O (R08768, EC 1.14.13.240). Catalysed by 2-polyprenylphenol 6-hydroxylase: visC (EpC_29440).
Step 5: 2-Polyprenyl-6-hydroxyphenol <=> 2-Polyprenyl-6-methoxyphenol. 2-Polyprenyl-6-hydroxyphenol + S-Adenosyl-L-methionine <=> 2-Polyprenyl-6-methoxyphenol + S-Adenosyl-L-homocysteine (R08769, EC 2.1.1.222). Catalysed by 2-polyprenyl-6-hydroxyphenyl methylase / 3-demethylubiquinone-9 3-methyltransferase: ubiG (EpC_12840).
Step 6: 2-Polyprenyl-6-methoxyphenol <=> 2-Methoxy-6-all-trans-polyprenyl-1,4-benzoquinol. 2-Polyprenyl-6-methoxyphenol + Oxygen <=> 2-Methoxy-6-all-trans-polyprenyl-1,4-benzoquinol + H2O (R12658, EC 1.14.13.-). Catalysed by 2-octaprenyl-6-methoxyphenol hydroxylase: visB (EpC_29450).
Step 7: 2-Methoxy-6-all-trans-polyprenyl-1,4-benzoquinol <=> 5-Methoxy-2-methyl-3-(all-trans-polyprenyl)benzene-1,4-diol. S-Adenosyl-L-methionine + 2-Methoxy-6-all-trans-polyprenyl-1,4-benzoquinol <=> S-Adenosyl-L-homocysteine + 5-Methoxy-2-methyl-3-(all-trans-polyprenyl)benzene-1,4-diol (R09737, EC 2.1.1.201). Catalysed by demethylmenaquinone methyltransferase / 2-methoxy-6-polyprenyl-1,4-benzoquinol methylase: ubiE (EpC_02220).
Step 8: 5-Methoxy-2-methyl-3-(all-trans-polyprenyl)benzene-1,4-diol <=> 3-Demethylubiquinol. 5-Methoxy-2-methyl-3-(all-trans-polyprenyl)benzene-1,4-diol + Reduced acceptor + Oxygen <=> 3-Demethylubiquinol + Acceptor + H2O (R12067, EC 1.14.99.60). Catalysed by 3-demethoxyubiquinol 3-hydroxylase: ubiF (EpC_24710).
Step 9: 3-Demethylubiquinol <=> Ubiquinol. S-Adenosyl-L-methionine + 3-Demethylubiquinol <=> S-Adenosyl-L-homocysteine + Ubiquinol (R12657, EC 2.1.1.64). Catalysed by 2-polyprenyl-6-hydroxyphenyl methylase / 3-demethylubiquinone-9 3-methyltransferase: ubiG.

## Reaction sequence 6
Step 1: D-Glyceraldehyde 3-phosphate + Pyruvate <=> 1-Deoxy-D-xylulose 5-phosphate. Pyruvate + D-Glyceraldehyde 3-phosphate <=> 1-Deoxy-D-xylulose 5-phosphate + CO2 (R05636, EC 2.2.1.7). Catalysed by 1-deoxy-D-xylulose-5-phosphate synthase: dxs (EpC_26420).
Step 2: 1-Deoxy-D-xylulose 5-phosphate <=> 2-C-Methyl-D-erythritol 4-phosphate. 2-C-Methyl-D-erythritol 4-phosphate + NADP+ <=> 1-Deoxy-D-xylulose 5-phosphate + NADPH + H+ (R05688, EC 1.1.1.267). Catalysed by 1-deoxy-D-xylulose-5-phosphate reductoisomerase: dxr (EpC_08730).
Step 3: 2-C-Methyl-D-erythritol 4-phosphate <=> 4-(Cytidine 5'-diphospho)-2-C-methyl-D-erythritol. 2-C-Methyl-D-erythritol 4-phosphate + CTP <=> 4-(Cytidine 5'-diphospho)-2-C-methyl-D-erythritol + Diphosphate (R05633, EC 2.7.7.60). Catalysed by 2-C-methyl-D-erythritol 4-phosphate cytidylyltransferase: ispD (EpC_28220).
Step 4: 4-(Cytidine 5'-diphospho)-2-C-methyl-D-erythritol <=> 2-Phospho-4-(cytidine 5'-diphospho)-2-C-methyl-D-erythritol. 4-(Cytidine 5'-diphospho)-2-C-methyl-D-erythritol + ATP <=> 2-Phospho-4-(cytidine 5'-diphospho)-2-C-methyl-D-erythritol + ADP (R05634, EC 2.7.1.148). Catalysed by 4-diphosphocytidyl-2-C-methyl-D-erythritol kinase: ispE (EpC_19710).
Step 5: 2-Phospho-4-(cytidine 5'-diphospho)-2-C-methyl-D-erythritol <=> 2-C-Methyl-D-erythritol 2,4-cyclodiphosphate. 2-Phospho-4-(cytidine 5'-diphospho)-2-C-methyl-D-erythritol <=> 2-C-Methyl-D-erythritol 2,4-cyclodiphosphate + CMP (R05637, EC 4.6.1.12). Catalysed by 2-C-methyl-D-erythritol 2,4-cyclodiphosphate synthase: ispF (EpC_28210).
Step 6: 2-C-Methyl-D-erythritol 2,4-cyclodiphosphate <=> 1-Hydroxy-2-methyl-2-butenyl 4-diphosphate. 2-C-Methyl-D-erythritol 2,4-cyclodiphosphate + 2 Reduced ferredoxin <=> 1-Hydroxy-2-methyl-2-butenyl 4-diphosphate + H2O + 2 Oxidized ferredoxin (R08689, EC 1.17.7.1). Catalysed by (E)-4-hydroxy-3-methylbut-2-enyl-diphosphate synthase: ispG (EpC_10460). Alternatively: 1-Hydroxy-2-methyl-2-butenyl 4-diphosphate + H2O + Oxidized flavodoxin <=> 2-C-Methyl-D-erythritol 2,4-cyclodiphosphate + Reduced flavodoxin (R10859, EC 1.17.7.3). Catalysed by (E)-4-hydroxy-3-methylbut-2-enyl-diphosphate synthase: ispG.
Step 7: 1-Hydroxy-2-methyl-2-butenyl 4-diphosphate <=> Isopentenyl diphosphate. 1-Hydroxy-2-methyl-2-butenyl 4-diphosphate + 2 Reduced ferredoxin + 2 H+ <=> Isopentenyl diphosphate + 2 Oxidized ferredoxin + H2O (R05884, EC 1.17.7.4). Catalysed by 4-hydroxy-3-methylbut-2-en-1-yl diphosphate reductase: ispH (EpC_07030).
Step 8: Isopentenyl diphosphate <=> Dimethylallyl diphosphate (R01123, EC 5.3.3.2). Catalysed by isopentenyl-diphosphate Delta-isomerase: idi (EpC_23710).

## Reaction sequence 7
Step 1: L-Glutamyl-tRNA(Glu) <=> (S)-4-Amino-5-oxopentanoate. Reaction R04109 (hemA), as in step 2 of reaction sequence 1.
Step 2: (S)-4-Amino-5-oxopentanoate <=> 5-Aminolevulinate. Reaction R02272 (hemL), as in step 3 of reaction sequence 1.
Step 3: 5-Aminolevulinate <=> Porphobilinogen. Reaction R00036 (hemB), as in step 4 of reaction sequence 1.
Step 4: Porphobilinogen <=> Hydroxymethylbilane. Reaction R00084 (hemC), as in step 5 of reaction sequence 1.
Step 5: Hydroxymethylbilane <=> Uroporphyrinogen III. Reaction R03165 (hemD), as in step 6 of reaction sequence 1.
Step 6: Uroporphyrinogen III <=> Precorrin 2. 2 S-Adenosyl-L-methionine + Uroporphyrinogen III <=> 2 S-Adenosyl-L-homocysteine + Precorrin 2 (R03194, EC 2.1.1.107). Catalysed by uroporphyrin-III C-methyltransferase / precorrin-2 dehydrogenase / sirohydrochlorin ferrochelatase: cysG (EpC_28280); uroporphyrin-III C-methyltransferase: hemX (EpC_01980).
Step 7: Precorrin 2 <=> Sirohydrochlorin. Precorrin 2 + NAD+ <=> Sirohydrochlorin + NADH + H+ (R03947, EC 1.3.1.76). Catalysed by uroporphyrin-III C-methyltransferase / precorrin-2 dehydrogenase / sirohydrochlorin ferrochelatase: cysG.
Step 8: Sirohydrochlorin <=> Siroheme. Siroheme + 2 H+ <=> Fe2+ + Sirohydrochlorin (R02864, EC 4.99.1.4). Catalysed by uroporphyrin-III C-methyltransferase / precorrin-2 dehydrogenase / sirohydrochlorin ferrochelatase: cysG.

## Reaction sequence 8
Step 1: Phosphoenolpyruvate + D-Erythrose 4-phosphate <=> 2-Dehydro-3-deoxy-D-arabino-heptonate 7-phosphate. Phosphoenolpyruvate + D-Erythrose 4-phosphate + H2O <=> 2-Dehydro-3-deoxy-D-arabino-heptonate 7-phosphate + Orthophosphate (R01826, EC 2.5.1.54). Catalysed by 3-deoxy-7-phosphoheptulonate synthase: aroG (EpC_24200), aroF (EpC_27750).
Step 2: 2-Dehydro-3-deoxy-D-arabino-heptonate 7-phosphate <=> 3-Dehydroquinate. 2-Dehydro-3-deoxy-D-arabino-heptonate 7-phosphate <=> 3-Dehydroquinate + Orthophosphate (R03083, EC 4.2.3.4). Catalysed by 3-dehydroquinate synthase: aroB (EpC_34140).
Step 3: 3-Dehydroquinate <=> 3-Dehydroshikimate. 3-Dehydroquinate <=> 3-Dehydroshikimate + H2O (R03084, EC 4.2.1.10). Catalysed by 3-dehydroquinate dehydratase II: aroQ (EpC_02840).
Step 4: 3-Dehydroshikimate <=> Shikimate. Shikimate + NADP+ <=> 3-Dehydroshikimate + NADPH + H+ (R02413, EC 1.1.1.25). Catalysed by shikimate dehydrogenase: aroE (EpC_33360).
Step 5: Shikimate <=> Shikimate 3-phosphate. ATP + Shikimate <=> ADP + Shikimate 3-phosphate (R02412, EC 2.7.1.71). Catalysed by shikimate kinase: aroL (EpC_26800), aroK (EpC_34150).
Step 6: Shikimate 3-phosphate <=> 5-O-(1-Carboxyvinyl)-3-phosphoshikimate. Phosphoenolpyruvate + Shikimate 3-phosphate <=> Orthophosphate + 5-O-(1-Carboxyvinyl)-3-phosphoshikimate (R03460, EC 2.5.1.19). Catalysed by 3-phosphoshikimate 1-carboxyvinyltransferase: aroA (EpC_22740).
Step 7: 5-O-(1-Carboxyvinyl)-3-phosphoshikimate <=> Chorismate. 5-O-(1-Carboxyvinyl)-3-phosphoshikimate <=> Chorismate + Orthophosphate (R01714, EC 4.2.3.5). Catalysed by chorismate synthase: aroC (EpC_12050).

## Reaction sequence 9
Step 1: Chorismate <=> Anthranilate. Chorismate + Ammonia <=> Anthranilate + Pyruvate + H2O (R00985, EC 4.1.3.27). Catalysed by anthranilate synthase component I: trpE (EpC_16740); anthranilate synthase component II: trpG (EpC_16730). Alternatively: Chorismate + L-Glutamine <=> Anthranilate + Pyruvate + L-Glutamate (R00986, EC 4.1.3.27). Catalysed by anthranilate synthase component I: trpE; anthranilate synthase component II: trpG.
Step 2: Anthranilate <=> N-(5-Phospho-D-ribosyl)anthranilate. N-(5-Phospho-D-ribosyl)anthranilate + Diphosphate <=> Anthranilate + 5-Phospho-alpha-D-ribose 1-diphosphate (R01073, EC 2.4.2.18). Catalysed by anthranilate phosphoribosyltransferase: trpD (EpC_16720).
Step 3: N-(5-Phospho-D-ribosyl)anthranilate <=> 1-(2-Carboxyphenylamino)-1-deoxy-D-ribulose 5-phosphate (R03509, EC 5.3.1.24). Catalysed by indole-3-glycerol phosphate synthase / phosphoribosylanthranilate isomerase: trpC (EpC_16710).
Step 4: 1-(2-Carboxyphenylamino)-1-deoxy-D-ribulose 5-phosphate <=> Indoleglycerol phosphate. 1-(2-Carboxyphenylamino)-1-deoxy-D-ribulose 5-phosphate <=> Indoleglycerol phosphate + CO2 + H2O (R03508, EC 4.1.1.48). Catalysed by indole-3-glycerol phosphate synthase / phosphoribosylanthranilate isomerase: trpC.
Step 5: Indoleglycerol phosphate <=> L-Tryptophan. L-Serine + Indoleglycerol phosphate <=> L-Tryptophan + D-Glyceraldehyde 3-phosphate + H2O (R02722, EC 4.2.1.20). Catalysed by tryptophan synthase alpha chain: trpA (EpC_16690); tryptophan synthase beta chain: trpB (EpC_16700).

## Reaction sequence 10
Step 1: L-Aspartate <=> 4-Phospho-L-aspartate. ATP + L-Aspartate <=> ADP + 4-Phospho-L-aspartate (R00480, EC 2.7.2.4). Catalysed by aspartate kinase: lysC (EpC_33330); bifunctional aspartokinase / homoserine dehydrogenase 1: thrA (EpC_06860); bifunctional aspartokinase / homoserine dehydrogenase 2: metL (EpC_01510).
Step 2: 4-Phospho-L-aspartate <=> L-Aspartate 4-semialdehyde. L-Aspartate 4-semialdehyde + Orthophosphate + NADP+ <=> 4-Phospho-L-aspartate + NADPH + H+ (R02291, EC 1.2.1.11). Catalysed by aspartate-semialdehyde dehydrogenase: asd (EpC_34620).
Step 3: L-Aspartate 4-semialdehyde <=> L-Homoserine. L-Homoserine + NAD+ <=> L-Aspartate 4-semialdehyde + NADH + H+ (R01773, EC 1.1.1.3). Catalysed by bifunctional aspartokinase / homoserine dehydrogenase 1: thrA; bifunctional aspartokinase / homoserine dehydrogenase 2: metL. Alternatively: L-Homoserine + NADP+ <=> L-Aspartate 4-semialdehyde + NADPH + H+ (R01775, EC 1.1.1.3). Catalysed by bifunctional aspartokinase / homoserine dehydrogenase 1: thrA; bifunctional aspartokinase / homoserine dehydrogenase 2: metL.
Step 4: L-Homoserine <=> O-Phospho-L-homoserine. ATP + L-Homoserine <=> ADP + O-Phospho-L-homoserine (R01771, EC 2.7.1.39). Catalysed by homoserine kinase: thrB (EpC_06870).
Step 5: O-Phospho-L-homoserine <=> L-Threonine. O-Phospho-L-homoserine + H2O <=> L-Threonine + Orthophosphate (R01466, EC 4.2.3.1). Catalysed by threonine synthase: thrC (EpC_06880).

## Reaction sequence 11
Step 1: L-Valine <=> 3-Methyl-2-oxobutanoic acid. Reaction R01214 (ilvE, EpC_14350), as in step 5 of reaction sequence 2.
Step 2: 3-Methyl-2-oxobutanoic acid <=> 2-Dehydropantoate. 5,10-Methylenetetrahydrofolate + 3-Methyl-2-oxobutanoic acid + H2O <=> Tetrahydrofolate + 2-Dehydropantoate (R01226, EC 2.1.2.11). Catalysed by 3-methyl-2-oxobutanoate hydroxymethyltransferase: panB (EpC_08410).
Step 3: 2-Dehydropantoate <=> (R)-Pantoate. (R)-Pantoate + NADP+ <=> 2-Dehydropantoate + NADPH + H+ (R02472, EC 1.1.1.169). Catalysed by 2-dehydropantoate 2-reductase: panE (EpC_26370).
Step 4: New starting compound: L-Aspartate <=> beta-Alanine. L-Aspartate <=> beta-Alanine + CO2 (R00489, EC 4.1.1.11). Catalysed by aspartate 1-decarboxylase: panD (EpC_08390).
Step 5: (R)-Pantoate + beta-Alanine <=> Pantothenate. ATP + (R)-Pantoate + beta-Alanine <=> AMP + Diphosphate + Pantothenate (R02473, EC 6.3.2.1). Catalysed by pantoate--beta-alanine ligase: panC (EpC_08400).

## Reaction sequence 12
Step 1: 3-Methyl-2-oxobutanoic acid + Acetyl-CoA <=> alpha-Isopropylmalate. alpha-Isopropylmalate + CoA <=> Acetyl-CoA + 3-Methyl-2-oxobutanoic acid + H2O (R01213, EC 2.3.3.13). Catalysed by 2-isopropylmalate synthase: leuA (EpC_07290).
Step 2: alpha-Isopropylmalate <=> (2R,3S)-3-Isopropylmalate. alpha-Isopropylmalate <=> 2-Isopropylmaleate + H2O (R03968, EC 4.2.1.33). Catalysed by 3-isopropylmalate/(R)-2-methylmalate dehydratase large subunit: leuC (EpC_07270); 3-isopropylmalate/(R)-2-methylmalate dehydratase small subunit: leuD (EpC_07260). Then: (2R,3S)-3-Isopropylmalate <=> 2-Isopropylmaleate + H2O (R04001, EC 4.2.1.33). Catalysed by 3-isopropylmalate/(R)-2-methylmalate dehydratase large subunit: leuC; 3-isopropylmalate/(R)-2-methylmalate dehydratase small subunit: leuD.
Step 3: (2R,3S)-3-Isopropylmalate => 4-Methyl-2-oxopentanoate. (2R,3S)-3-Isopropylmalate + NAD+ <=> (2S)-2-Isopropyl-3-oxosuccinate + NADH + H+ (R04426, EC 1.1.1.85). Catalysed by 3-isopropylmalate dehydrogenase: leuB (EpC_07280). Then: 4-Methyl-2-oxopentanoate + CO2 <=> (2S)-2-Isopropyl-3-oxosuccinate (R01652). Non-enzymatic.

## Reaction sequence 13
Step 1: Chorismate <=> Prephenate (R01715, EC 5.4.99.5). Catalysed by chorismate mutase: EpC_13650; chorismate mutase / prephenate dehydratase: pheA (EpC_27720); chorismate mutase / prephenate dehydrogenase: tyrA (EpC_27740).
Step 2: Prephenate <=> Phenylpyruvate. Prephenate <=> Phenylpyruvate + H2O + CO2 (R01373, EC 4.2.1.51, 4.2.1.91). Catalysed by cyclohexadienyl dehydratase: EpC_04440; chorismate mutase / prephenate dehydratase: pheA.
Step 3: Phenylpyruvate <=> L-Phenylalanine. L-Phenylalanine + 2-Oxoglutarate <=> Phenylpyruvate + L-Glutamate (R00694, EC 2.6.1.1, 2.6.1.57, 2.6.1.9). Catalysed by aspartate aminotransferase: aspC (EpC_22570); histidinol-phosphate aminotransferase: hisC; aromatic-amino-acid transaminase: tyrB (EpC_33110).

## Reaction sequence 14
Step 1: D-Glucose 6-phosphate <=> 3-Dehydro-D-glucose 6-phosphate. D-Glucose 6-phosphate + NAD+ <=> 3-Dehydro-D-glucose 6-phosphate + NADH + H+ (R10519, EC 1.1.1.361). Catalysed by glucose-6-phosphate 3-dehydrogenase: EpC_29580.
Step 2: 3-Dehydro-D-glucose 6-phosphate <=> Kanosamine 6-phosphate. Kanosamine 6-phosphate + 2-Oxoglutarate <=> 3-Dehydro-D-glucose 6-phosphate + L-Glutamate (R10698, EC 2.6.1.104). Catalysed by 3-dehydro-glucose-6-phosphate---glutamate transaminase: EpC_29560.

The pathway described above: Biosynthesis of secondary metabolites - Erwinia pyrifoliae Ep1/96
KEGG pathway epy01110
Class: Pathway map
